One subsystem of lane821s003035_bin.1.p (franciscozorrilla/soil_auxo), a genome-scale metabolic model of an organism or community that the file does not name: 14 reactions and 16 genes.
The model file names no subsystems; reactions are grouped by the subsystem or pathway that their identifiers have in BiGG, VMH, KEGG or MetaCyc, so a group may be only a fragment of its pathway.

- Aminoacetone + H+ + NADH ⇌ 1-Aminopropan-2-ol + NAD+ in the cytosol. Aminopropanol dehydrogenase reversible (EC 1.1.1.75, 2.3.1.37), encoded by NODE_10_length_64715_cov_2005_640382_25. Rhea 16517, 16518; KEGG R03759; MetaNetX MNXR95894.
- L-Aspartate + ATP ⇌ 4-Phospho-L-aspartate + ADP in the cytosol. Aspartate kinase (EC 2.7.2.4), encoded by NODE_1_length_1547047_cov_986_860280_1133 or NODE_2_length_1068997_cov_945_179723_987. Rhea 23776, 23777; KEGG R00480; MetaNetX MNXR96085.
- L-Aspartate 4-semialdehyde + NADP+ + Phosphate ⇌ 4-Phospho-L-aspartate + H+ + NADPH in the cytosol. Aspartate-semialdehyde dehydrogenase (EC 1.2.1.11), encoded by NODE_1_length_1547047_cov_986_860280_1132. Rhea 24284, 24285; KEGG R02291; MetaNetX MNXR96039.
- L-Homoserine + NADP+ ⇌ L-Aspartate 4-semialdehyde + H+ + NADPH in the cytosol. Homoserine dehydrogenase (NADPH) (EC 1.1.1.3), encoded by NODE_3_length_846131_cov_785_661215_373 or NODE_8_length_142857_cov_1453_311157_41. Rhea 15761, 15762; KEGG R01775; MetaNetX MNXR100734.
- L-Aspartate 4-semialdehyde + Pyruvate → 2,3-Dihydrodipicolinate + 2 H2O + H+ in the cytosol. Dihydrodipicolinate synthase, encoded by NODE_1_length_1547047_cov_986_860280_1134 or NODE_3_length_846131_cov_785_661215_269. Rhea 14845, 14846; MetaNetX MNXR125801.
- 2,3-Dihydrodipicolinate + H+ + NADPH → NADP+ + 2,3,4,5-Tetrahydrodipicolinate in the cytosol. Dihydrodipicolinate reductase (NADPH) (EC 1.3.1.26), encoded by NODE_2_length_1068997_cov_945_179723_757. MetaNetX MNXR134418.
- H2O + Succinyl-CoA + 2,3,4,5-Tetrahydrodipicolinate → CoA + N-Succinyl-2-L-amino-6-oxoheptanedioate in the cytosol. Tetrahydrodipicolinate succinylase (EC 2.3.1.117), no gene assigned. Rhea 17325, 17326; KEGG R04365; MetaNetX MNXR104806.
- 2-Oxoglutarate + N-Succinyl-LL-2,6-diaminoheptanedioate ⇌ L-Glutamate + N-Succinyl-2-L-amino-6-oxoheptanedioate in the cytosol. Succinyldiaminopimelate transaminase (EC 2.6.1.17), encoded by NODE_3_length_846131_cov_785_661215_84. Rhea 11960, 11961; KEGG R04475; MetaNetX MNXR104301.
- ATP + L-Homoserine → ADP + H+ + O-Phospho-L-homoserine in the cytosol. Homoserine kinase (EC 2.7.1.39), encoded by NODE_6_length_257854_cov_816_621630_193. Rhea 13985, 13986; KEGG R01771; MetaNetX MNXR100737.
- H2O + O-Phospho-L-homoserine → Phosphate + L-Threonine in the cytosol. Threonine synthase (EC 4.2.3.1), encoded by NODE_6_length_257854_cov_816_621630_194. Rhea 10840, 10841; KEGG R01466; MetaNetX MNXR104846.
- H2O + N-Succinyl-LL-2,6-diaminoheptanedioate → LL-2,6-Diaminoheptanedioate + Succinate in the cytosol. Succinyl-diaminopimelate desuccinylase (EC 3.5.1.18), encoded by NODE_3_length_846131_cov_785_661215_768. Rhea 22608, 22609; KEGG R02734; MetaNetX MNXR104300.
- LL-2,6-Diaminoheptanedioate ⇌ Meso-2,6-Diaminoheptanedioate in the cytosol. Diaminopimelate epimerase (EC 5.1.1.7), encoded by NODE_4_length_442511_cov_1292_584951_399. Rhea 15393, 15394; KEGG R02735; MetaNetX MNXR97143.
- Meso-2,6-Diaminoheptanedioate + H+ → CO2 + L-Lysine in the cytosol. Diaminopimelate decarboxylase (EC 4.1.1.20), encoded by NODE_2_length_1068997_cov_945_179723_644. Rhea 15101, 15102; KEGG R00451; MetaNetX MNXR97141.
- H+ + L-Lysine → 1,5-Diaminopentane + CO2 in the cytosol. Lysine decarboxylase (EC 4.1.1.18), encoded by NODE_14_length_48503_cov_1393_129848_49. Rhea 22352, 22353; KEGG R00462; MetaNetX MNXR101256.

Subsystem: Threonine and Lysine Metabolism